Path2Models BMID000000142542: C5-Branched dibasic acid metabolism
Organism: Marinobacter hydrocarbonoclasticus ATCC 49840
5 reactions and 11 genes.
The model assigns no subsystems; reactions are grouped by the KEGG pathway of their KEGG reaction, so a group may be only a fragment of its pathway. Arrows are two-way because the pipeline did not curate directions.

reaction | equation | compartment | EC | gene rule | PMID
MNXR15483_i: R03898 | H2O + citraconate(2-) <-> D-erythro-3-methylmalate(2-) | intracellular | 4.2.1.35 | leuC or leuD | -
MNXR14719_i: (2R,3S)-3-methylmalate:NAD+ oxidoreductase | NADH(2-) + CO(2) + 2-oxobutanoate <-> D-erythro-3-methylmalate(2-) + NAD(+) | intracellular | 1.1.1.85, 1.1.1.n5 | leuB | -
MNXR7636_i: (R)-2-Methylmalate hydro-lyase | H2O + citraconate(2-) <-> D-citramalate(2-) | intracellular | 4.2.1.35 | leuC or leuD | -
MNXR392_i: pyruvate:pyruvate acetaldehydetransferase (decarboxylating) | H(+) + 2 pyruvate <-> CO(2) + 2-acetyllactate | intracellular | 2.2.1.6, 4.1.3.18 | MARHY_RS03620 or ilvN or MARHY_RS04325 or MARHY_RS05610 or ilvG or MARHY_RS15395 | -
MNXR3139_i: Itaconate:CoA ligase (ADP-forming) | CoA + itaconate(2-) + ATP <-> itaconyl-CoA(5-) + ADP + phosphate | intracellular | 6.2.1.5 | sucD or sucC | -